One subsystem of SRR9220565.asm1 (Gibbons-Lab/2021_microbiome_course_data), a genome-scale metabolic model of an organism or community that the file does not name: 8 reactions and 6 genes.
The model file names no subsystems; reactions are grouped by the subsystem or pathway that their identifiers have in BiGG, VMH, KEGG or MetaCyc, so a group may be only a fragment of its pathway.

1. Adenosylcobinamide-phosphate synthase, EC 6.3.1.10
   Adenosyl-cobyric acid + 1-Aminopropan-2-ol + ATP => Adenosyl cobinamide + ADP + H+ + Phosphate  (cytosol)
   Genes: k141_218_100

2. Adenosylcobinamide-phosphate synthase, EC 6.3.1.10
   Adenosyl-cobyric acid + D-1-Aminopropan-2-ol O-phosphate + ATP => Adenosyl cobinamide phosphate + ADP + H+ + Phosphate  (cytosol)
   Genes: k141_218_100 or k141_21_6

3. Hydroxymethylpyrimidine kinase (CTP)
   4-Amino-5-hydroxymethyl-2-methylpyrimidine + CTP => 4-Amino-2-methyl-5-phosphomethylpyrimidine + CDP + H+  (cytosol)
   Genes: k141_218_27

4. Hydroxymethylpyrimidine kinase (UTP)
   4-Amino-5-hydroxymethyl-2-methylpyrimidine + UTP => 4-Amino-2-methyl-5-phosphomethylpyrimidine + H+ + UDP  (cytosol)
   Genes: k141_218_27

5. Hydroxymethylpyrimidine kinase (GTP)
   4-Amino-5-hydroxymethyl-2-methylpyrimidine + GTP => 4-Amino-2-methyl-5-phosphomethylpyrimidine + GDP + H+  (cytosol)
   Genes: k141_218_27

6. 5,10-methylenetetrahydrofolate reductase (FADH2), EC 1.7.99.5
   Flavin adenine dinucleotide reduced + H+ + 5,10-Methylenetetrahydrofolate => 5-Methyltetrahydrofolate + Flavin adenine dinucleotide oxidized  (cytosol)
   Genes: k141_203_9

7. Phosphopantothenate-cysteine ligase, EC 6.3.2.5
   D-4'-Phosphopantothenate + CTP + L-Cysteine => N-((R)-4-Phosphopantothenoyl)-L-cysteine + CDP + H+ + Phosphate  (cytosol)
   Genes: k141_190_45

8. Protoporphyrinogen oxidase (anaerobic, menaquinone)
   3 Menaquinone 8 + Protoporphyrinogen IX => 3 Menaquinol 8 + Protoporphyrin  (cytosol)
   Genes: k141_146_34

Genes: k141_218_100, k141_21_6, k141_218_27, k141_203_9, k141_190_45, k141_146_34

Subsystem: Vitamins and Cofactor Biosynthesis